One subsystem of E. coli iJR904 (bioasp/meneco-pp), a genome-scale metabolic model of an organism or community that the file does not name: 6 reactions.
The model file names no subsystems; reactions are grouped by the subsystem or pathway that their identifiers have in BiGG, VMH, KEGG or MetaCyc, so a group may be only a fragment of its pathway.

1. Isocitrate lyase, EC 4.1.3.1
   Isocitrate → Succinate + Glyoxylate  (cytosol)

2. Malate synthase, EC 2.3.3.9
   Acetyl-CoA + Glyoxylate + H2O → H+ + mal-L + CoA  (cytosol)

3. Malic enzyme (NAD), EC 1.1.1.38, 1.1.1.39
   mal-L + NAD+ → Pyruvate + CO2 + NADH  (cytosol)

4. Malic enzyme (NADP), EC 1.1.1.40
   mal-L + NADP+ → Pyruvate + CO2 + NADPH  (cytosol)

5. Inorganic diphosphatase, EC 3.6.1.1
   H2O + Diphosphate → H+ + 2 Phosphate  (cytosol)

6. Phosphoenolpyruvate carboxykinase, EC 4.1.1.49
   ATP C10H12N5O13P3 + Oxaloacetate → CO2 + ADP C10H12N5O10P2 + Phosphoenolpyruvate  (cytosol)

Subsystem: Anaplerotic Reactions